One subsystem of Intestinimonas_butyriciproducens_ER1_SEED_model (LuisSoares/MMinte), a genome-scale metabolic model of Intestinimonas butyriciproducens: 5 reactions and 7 genes.
The model file names no subsystems; reactions are grouped by the subsystem or pathway that their identifiers have in BiGG, VMH, KEGG or MetaCyc, so a group may be only a fragment of its pathway.

1. ATP:D-tagatose-6-phosphate 1-phosphotransferase, EC 2.7.1.11, 2.7.1.144, 2.7.1.56
   ATP + D-Tagatose 6-phosphate <-> ADP + H+ + D-Tagatose 1,6-biphosphate  (cytosol_0)
   Genes: (fig|1297617.3.peg.427 or fig|1297617.3.peg.426) or fig|1297617.3.peg.2321

2. UDPglucose 4-epimerase, EC 5.1.3.2
   UDP-glucose <-> UDP-galactose  (cytosol_0)
   Genes: fig|1297617.3.peg.2857 or fig|1297617.3.peg.956

3. UDP-D-galactopyranose furanomutase, EC 5.4.99.9
   UDP-galactose <-> UDP-D-galacto-1,4-furanose  (cytosol_0)
   Genes: fig|1297617.3.peg.1294

4. UTP alpha D galactose 1 phosphate uridylyltransferase, EC 2.7.7.10
   UTP + D-Galactose 1-phosphate <-> PPi + UDP-galactose  (cytosol_0)
   Genes: fig|1297617.3.peg.957

5. ATP:D-galactose 1-phosphotransferase, EC 2.7.1.6
   ATP + Galactose <-> ADP + H+ + D-Galactose 1-phosphate  (cytosol_0)
   Genes: fig|1297617.3.peg.2321

Genes: fig|1297617.3.peg.427, fig|1297617.3.peg.426, fig|1297617.3.peg.2321, fig|1297617.3.peg.2857, fig|1297617.3.peg.956, fig|1297617.3.peg.1294, fig|1297617.3.peg.957

Subsystem: Galactose metabolism